A KEGG organism pathway
Organism: Cellvibrio sp. KY-GH-1 (Prokaryotes > Bacteria > other Gammaproteobacteria > Cellvibrio)
Derived from the reference map by orthology, which does not show that the pathway is active here.

[Reaction sequence 1]
1. Phosphoenolpyruvate + CO2 => Oxaloacetate. Orthophosphate + Oxaloacetate <=> H2O + Phosphoenolpyruvate + CO2 (R00345, EC 4.1.1.31). Catalysed by phosphoenolpyruvate carboxylase: D0C16_21645.
2. Oxaloacetate => (S)-Malate. (S)-Malate + NAD+ <=> Oxaloacetate + NADH + H+ (R00342, EC 1.1.1.37). Catalysed by malate dehydrogenase: D0C16_04215.

[Reaction sequence 2 (genes listed for only part of it)]
1. CO2 + D-Ribulose 1,5-bisphosphate => 3-Phospho-D-glycerate. Reaction R00024. No gene is listed for this step.
2. 3-Phospho-D-glycerate => 3-Phospho-D-glyceroyl phosphate. ATP + 3-Phospho-D-glycerate <=> ADP + 3-Phospho-D-glyceroyl phosphate (R01512, EC 2.7.2.3). Catalysed by phosphoglycerate kinase: D0C16_15260.
3. 3-Phospho-D-glyceroyl phosphate => D-Glyceraldehyde 3-phosphate. D-Glyceraldehyde 3-phosphate + Orthophosphate + NAD+ <=> 3-Phospho-D-glyceroyl phosphate + NADH + H+ (R01061, EC 1.2.1.12). Catalysed by glyceraldehyde 3-phosphate dehydrogenase (phosphorylating): gap (D0C16_08985).
4. D-Glyceraldehyde 3-phosphate <=> Glycerone phosphate (R01015, EC 5.3.1.1). Catalysed by triosephosphate isomerase (TIM): D0C16_09335, D0C16_18495.
5. D-Glyceraldehyde 3-phosphate + Glycerone phosphate => D-Fructose 1,6-bisphosphate. D-Fructose 1,6-bisphosphate <=> Glycerone phosphate + D-Glyceraldehyde 3-phosphate (R01068, EC 4.1.2.13). Catalysed by fructose-bisphosphate aldolase, class II: D0C16_18490.
6. D-Fructose 1,6-bisphosphate => D-Fructose 6-phosphate. D-Fructose 1,6-bisphosphate + H2O <=> D-Fructose 6-phosphate + Orthophosphate (R00762, EC 3.1.3.11). Catalysed by fructose-1,6-bisphosphatase I: D0C16_18485.
7. D-Fructose 6-phosphate + D-Glyceraldehyde 3-phosphate <=> D-Erythrose 4-phosphate + D-Xylulose 5-phosphate (R01067, EC 2.2.1.1). Catalysed by transketolase: tkt (D0C16_15270).
8. D-Erythrose 4-phosphate + Glycerone phosphate => Sedoheptulose 1,7-bisphosphate. Sedoheptulose 1,7-bisphosphate <=> Glycerone phosphate + D-Erythrose 4-phosphate (R01829, EC 4.1.2.13). Catalysed by fructose-bisphosphate aldolase, class II: D0C16_18490.
9. From the product of step 7: D-Erythrose 4-phosphate + D-Fructose 6-phosphate => Sedoheptulose 7-phosphate + D-Glyceraldehyde 3-phosphate. Sedoheptulose 7-phosphate + D-Glyceraldehyde 3-phosphate <=> D-Erythrose 4-phosphate + D-Fructose 6-phosphate (R08575, EC 2.2.1.2). Catalysed by transaldolase: tal (D0C16_05165).
10. From the product of step 8: Sedoheptulose 1,7-bisphosphate => Sedoheptulose 7-phosphate. Reaction R01845. No gene is listed for this step.
11. Sedoheptulose 7-phosphate + D-Glyceraldehyde 3-phosphate <=> D-Ribose 5-phosphate + D-Xylulose 5-phosphate (R01641, EC 2.2.1.1). Catalysed by transketolase: tkt.
12. D-Ribose 5-phosphate <=> D-Ribulose 5-phosphate (R01056, EC 5.3.1.6). Catalysed by ribose 5-phosphate isomerase A: rpiA (D0C16_15145).
13. From the product of step 11: D-Xylulose 5-phosphate => D-Ribulose 5-phosphate. D-Ribulose 5-phosphate <=> D-Xylulose 5-phosphate (R01529, EC 5.1.3.1). Catalysed by ribulose-phosphate 3-epimerase: D0C16_23285.
14. D-Ribulose 5-phosphate => D-Ribulose 1,5-bisphosphate. Reaction R01523. No gene is listed for this step.

This pathway is Carbon fixation in photosynthetic organisms - Cellvibrio sp. KY-GH-1.
KEGG pathway ceg00710
Class: Metabolism > Energy metabolism

[Modules complete in this genome]
- CAM (Crassulacean acid metabolism), dark (M00168)
